One subsystem of Listeria_monocytogenes_SLCC_2540 (opencobra/cobratoolbox), a genome-scale metabolic model of Listeria monocytogenes: 18 reactions and 2 genes.

1. Hydrolysis of L-alanyl-L-aspartate
   Water + L-alanyl-L-aspartate ⇌ L-aspartate(1-) + L-alanine  (cytosol)
   Genes: 879089.6.peg.1405 or 879089.6.peg.1792

2. Hydrolysis of L-alanyl-L-glutamine
   Water + L-alanyl-L-glutamine ⇌ L-glutamine + L-alanine  (cytosol)
   Genes: 879089.6.peg.1405 or 879089.6.peg.1792

3. Hydrolysis of L-alanyl-L-glutamate
   Water + L-alanyl-L-glutamate ⇌ L-glutamate(1-) + L-alanine  (cytosol)
   Genes: 879089.6.peg.1405 or 879089.6.peg.1792

4. Hydrolysis of L-alanylglycine
   Water + L-alanylglycine ⇌ L-alanine + Glycine  (cytosol)
   Genes: 879089.6.peg.1405 or 879089.6.peg.1792

5. Hydrolysis of L-alanyl-L-histidine
   Water + L-alanyl-L-histidine ⇌ L-alanine + L-histidine  (cytosol)
   Genes: 879089.6.peg.1405 or 879089.6.peg.1792

6. Hydrolysis of L-alanyl-L-leucine
   Water + L-alanyl-L-leucine ⇌ L-alanine + L-leucine  (cytosol)
   Genes: 879089.6.peg.1405 or 879089.6.peg.1792

7. Hydrolysis of L-alanyl-L-threonine
   Water + L-alanyl-L-threonine ⇌ L-alanine + L-threonine  (cytosol)
   Genes: 879089.6.peg.1405 or 879089.6.peg.1792

8. Hydrolysis of L-methionyl-L-alanine
   Water + L-methionyl-L-alanine ⇌ L-alanine + L-methionine  (cytosol)
   Genes: 879089.6.peg.1405 or 879089.6.peg.1792

9. Hydrolysis of Glycyl-L-methionine
   Water + Glycyl-L-methionine ⇌ Glycine + L-methionine  (cytosol)
   Genes: 879089.6.peg.1405 or 879089.6.peg.1792

10. Hydrolysis of Glycyl-L-asparagine
   Water + Glycyl-L-asparagine ⇌ Glycine + L-asparagine  (cytosol)
   Genes: 879089.6.peg.1405 or 879089.6.peg.1792

11. Hydrolysis of Glycyl-L-aspartate
   Water + Glycyl-L-aspartate ⇌ L-aspartate(1-) + Glycine  (cytosol)
   Genes: 879089.6.peg.1405 or 879089.6.peg.1792

12. Hydrolysis of Glycyl-L-glutamine
   Water + Glycyl-L-glutamine ⇌ L-glutamine + Glycine  (cytosol)
   Genes: 879089.6.peg.1405 or 879089.6.peg.1792

13. Hydrolysis of Glycyl-L-glutamate
   Water + Glycyl-L-glutamate ⇌ L-glutamate(1-) + Glycine  (cytosol)
   Genes: 879089.6.peg.1405 or 879089.6.peg.1792

14. hydrolysis of Glycylleucine in the small intestine for cellular uptake, EC 3.4.11.2
   Water + Glycylleucine ⇌ Glycine + L-leucine  (cytosol)
   Genes: 879089.6.peg.1405 or 879089.6.peg.1792

15. hydrolysis of glycylphenylalanine, EC 3.4.11.2, 3.4.13
   Water + Glycylphenylalanine ⇌ Glycine + L-phenylalanine  (cytosol)
   Genes: 879089.6.peg.1405 or 879089.6.peg.1792

16. hydrolysis of Prolylglycine in the small intestine for cellular uptake, EC 3.4.13.18
   Water + Glycylproline ⇌ Glycine + L-proline  (cytosol)
   Genes: 879089.6.peg.1405 or 879089.6.peg.1792

17. Hydrolysis of Glycyl-L-tyrosine
   Water + Glycyl-L-tyrosine ⇌ Glycine + L-tyrosine  (cytosol)
   Genes: 879089.6.peg.1405 or 879089.6.peg.1792

18. Gly-Cys aminopeptidase
   Water + Gly-Cys → Glycine + L-cysteine  (cytosol)
   Genes: 879089.6.peg.1405 or 879089.6.peg.1792

Subsystem: Peptide metabolism